A KEGG organism pathway
Organism: Plectropomus leopardus (leopard coralgrouper) (Eukaryotes > Animals > Fishes > other Teleostei) (part 8 of 12)
Genes are placed on KEGG's reference pathway by orthology. The organism may not use every step.

Further reactions:
- P1,P4-Bis(5'-adenosyl)tetraphosphate <=> ATP. P1,P4-Bis(5'-adenosyl)tetraphosphate + H2O <=> ATP + AMP (R00184, EC 3.6.1.17). Catalysed by bis(5'-nucleosidyl)-tetraphosphatase: nudt2 (121953633).
- ATP <=> AMP. ATP + H2O <=> AMP + Diphosphate (R00087, EC 3.6.1.9). Catalysed by ectonucleotide pyrophosphatase/phosphodiesterase family member 1/3: enpp1, 121958217.
- ATP <=> 3',5'-Cyclic AMP. ATP <=> 3',5'-Cyclic AMP + Diphosphate (R00089, EC 4.6.1.1). Catalysed by adenylate cyclase 1: 121941164; adenylate cyclase 2: adcy2a, adcy2b; adenylate cyclase 3: adcy3a, adcy3b; adenylate cyclase 5: adcy5; adenylate cyclase 6: 121946801; adenylate cyclase 7: adcy7; adenylate cyclase 8: adcy8, si:dkey-206f10.1; adenylate cyclase 9: adcy9a, adcy9b.
- 3',5'-Cyclic AMP <=> AMP. 3',5'-Cyclic AMP + H2O <=> AMP (R00191, EC 3.1.4.17, 3.1.4.53). Catalysed by cAMP-specific phosphodiesterase 4: 121941642, pde4d (121943953), 121950872, pde4ca (121951233), pde4a (121956212), pde4ba (121964606), pde4cb (121965149); cGMP-inhibited 3',5'-cyclic phosphodiesterase B: pde3b; dual 3',5'-cyclic-AMP and -GMP phosphodiesterase 11: pde11al, pde11a; calcium/calmodulin-dependent 3',5'-cyclic nucleotide phosphodiesterase: pde1a, pde1cb, 121957469, pde1ca; cGMP-dependent 3',5'-cyclic phosphodiesterase: pde2a; high affinity cAMP-specific 3',5'-cyclic phosphodiesterase 7: 121955426, pde7a (121960469); high affinity cAMP-specific and IBMX-insensitive 3',5'-cyclic phosphodiesterase 8: pde8a (121947321), pde8b (121959576); cAMP and cAMP-inhibited cGMP 3',5'-cyclic phosphodiesterase 10: pde10a; cGMP-inhibited 3',5'-cyclic phosphodiesterase A: 121942965.
- dATP <=> dADP. dATP + Pyruvate <=> dADP + Phosphoenolpyruvate (R01138, EC 2.7.1.40). Catalysed by pyruvate kinase: pklr, pkmb, pkma.
- dADP <=> dAMP. ATP + dAMP <=> ADP + dADP (R01547, EC 2.7.4.3). Catalysed by adenylate kinase: ak6; adenylate/nucleoside-diphosphate kinase: ak9.
- dAMP <=> Deoxyadenosine. dAMP + H2O <=> Deoxyadenosine + Orthophosphate (R02088, EC 3.1.3.5, 3.1.3.89). Catalysed by 5'-nucleotidase: nt5c2b, 121950439, 121953267, nt5c2a, nt5c1bb, nt5c1aa, nt5m, nt5c2l1; 5'-deoxynucleotidase: hddc2.
- Deoxyadenosine <=> Deoxyinosine. Deoxyadenosine + H2O <=> Deoxyinosine + Ammonia (R02556, EC 3.5.4.4). Catalysed by adenosine deaminase: ada; adenosine deaminase CECR1: ada2a, ada2b.
- Deoxyadenosine <=> Adenine. Deoxyadenosine + Orthophosphate <=> Adenine + 2-Deoxy-D-ribose 1-phosphate (R02557, EC 2.4.2.1). Catalysed by purine-nucleoside phosphorylase: pnp4b, pnp6, pnp4a, 121951554, pnp5a.
- dAMP <=> Deoxyadenosine. ATP + Deoxyadenosine <=> ADP + dAMP (R02089, EC 2.7.1.76). Catalysed by deoxycitidine/deoxyadenosine/deoxyguanosine kinase: zgc:110540, dck.
- Sulfite <=> Sulfate. Sulfite + Oxygen + H2O <=> Sulfate + Hydrogen peroxide (R00533, EC 1.8.3.1). Catalysed by sulfite oxidase: suox (121958407).
- Hydrogen sulfide <=> S-Sulfanylglutathione. Hydrogen sulfide + Glutathione + Quinone <=> S-Sulfanylglutathione + Hydroquinone (R11929, EC 1.8.5.8). Catalysed by eukaryotic sulfide quinone oxidoreductase: sqor (121949948).
- S-Sulfanylglutathione <=> Sulfite. S-Sulfanylglutathione + Oxygen + H2O <=> Glutathione + Sulfite (R08678, EC 1.13.11.18). Catalysed by sulfur dioxygenase: ethe1 (121945625).
- Cob(I)yrinate a,c diamide <=> Adenosyl cobyrinate a,c diamide. Cob(I)yrinate a,c diamide + ATP <=> Adenosyl cobyrinate a,c diamide + Triphosphate (R05220, EC 2.5.1.17). Catalysed by cob(I)alamin adenosyltransferase: mmab.
- 1-(5'-Phosphoribosyl)-5-amino-4-imidazolecarboxamide <=> 5-Amino-4-imidazolecarboxyamide. 1-(5'-Phosphoribosyl)-5-amino-4-imidazolecarboxamide + Diphosphate <=> 5-Amino-4-imidazolecarboxyamide + 5-Phospho-alpha-D-ribose 1-diphosphate (R04378, EC 2.4.2.7). Catalysed by adenine phosphoribosyltransferase: aprt.
- Hypoxanthine <=> Deoxyinosine. Deoxyinosine + Orthophosphate <=> Hypoxanthine + 2-Deoxy-D-ribose 1-phosphate (R02748, EC 2.4.2.1). Catalysed by purine-nucleoside phosphorylase: pnp4b, pnp6, pnp4a, 121951554, pnp5a.
- IMP <=> Hypoxanthine. IMP + Diphosphate <=> Hypoxanthine + 5-Phospho-alpha-D-ribose 1-diphosphate (R01132, EC 2.4.2.8). Catalysed by hypoxanthine phosphoribosyltransferase: hprt1, hprt1l.
- IMP <=> GMP. IMP + Ammonia + NADP+ <=> GMP + NADPH + H+ (R01134, EC 1.7.1.7). Catalysed by GMP reductase: gmpr (121957394), gmpr2 (121962208).
- Dimethylallyl diphosphate <=> tRNA containing 6-isopentenyladenosine. Dimethylallyl diphosphate + tRNA adenine <=> Diphosphate + tRNA containing 6-isopentenyladenosine (R01122, EC 2.5.1.75). Catalysed by tRNA dimethylallyltransferase: trit1 (121958232).
- 3-Methyl-2-oxobutanoic acid <=> [Dihydrolipoyllysine-residue (2-methylpropanoyl)transferase] S-(2-methylpropanoyl)dihydrolipoyllysine. 3-Methyl-2-oxobutanoic acid + Enzyme N6-(lipoyl)lysine <=> [Dihydrolipoyllysine-residue (2-methylpropanoyl)transferase] S-(2-methylpropanoyl)dihydrolipoyllysine + CO2 (R01701, EC 1.2.4.4). Catalysed by 2-oxoisovalerate dehydrogenase E1 component subunit alpha: bckdha; 2-oxoisovalerate dehydrogenase E1 component subunit beta: bckdhb.
- 2-Oxobutanoate <=> 2-(alpha-Hydroxypropyl)thiamine diphosphate. 2-Oxobutanoate + Thiamin diphosphate <=> 2-(alpha-Hydroxypropyl)thiamine diphosphate + CO2 (R10996, EC 1.2.4.4). Catalysed by 2-oxoisovalerate dehydrogenase E1 component subunit alpha: bckdha; 2-oxoisovalerate dehydrogenase E1 component subunit beta: bckdhb.
- 2-(alpha-Hydroxypropyl)thiamine diphosphate <=> Enzyme N6-(S-propyldihydrolipoyl)lysine. 2-(alpha-Hydroxypropyl)thiamine diphosphate + Enzyme N6-(lipoyl)lysine <=> Enzyme N6-(S-propyldihydrolipoyl)lysine + Thiamin diphosphate (R10997, EC 1.2.4.4). Catalysed by 2-oxoisovalerate dehydrogenase E1 component subunit alpha: bckdha; 2-oxoisovalerate dehydrogenase E1 component subunit beta: bckdhb.
- (S)-3-Methyl-2-oxopentanoic acid <=> [Dihydrolipoyllysine-residue (2-methylpropanoyl)transferase] S-(2-methylbutanoyl)dihydrolipoyllysine. (S)-3-Methyl-2-oxopentanoic acid + Enzyme N6-(lipoyl)lysine <=> [Dihydrolipoyllysine-residue (2-methylpropanoyl)transferase] S-(2-methylbutanoyl)dihydrolipoyllysine + CO2 (R04225, EC 1.2.4.4). Catalysed by 2-oxoisovalerate dehydrogenase E1 component subunit alpha: bckdha; 2-oxoisovalerate dehydrogenase E1 component subunit beta: bckdhb.
- (S)-2-Methylbutanoyl-CoA <=> [Dihydrolipoyllysine-residue (2-methylpropanoyl)transferase] S-(2-methylbutanoyl)dihydrolipoyllysine. (S)-2-Methylbutanoyl-CoA + Enzyme N6-(dihydrolipoyl)lysine <=> CoA + [Dihydrolipoyllysine-residue (2-methylpropanoyl)transferase] S-(2-methylbutanoyl)dihydrolipoyllysine (R03174, EC 2.3.1.168). Catalysed by 2-oxoisovalerate dehydrogenase E2 component (dihydrolipoyl transacylase): dbt.
- alpha-D-Glucose <=> D-Fructose (R00878, EC 5.3.1.5). Catalysed by xylose isomerase: 121946033.
- D-Fructose <=> D-Fructose 6-phosphate. ATP + D-Fructose <=> ADP + D-Fructose 6-phosphate (R00760, EC 2.7.1.1). Catalysed by hexokinase: 121942360, hk2, 121952734, 121953002, hk1.
- D-Fructose <=> D-Fructose 1-phosphate. ATP + D-Fructose <=> ADP + D-Fructose 1-phosphate (R00866, EC 2.7.1.3). Catalysed by ketohexokinase: khk (121939837).
- D-Fructose 1-phosphate <=> Glycerone phosphate. D-Fructose 1-phosphate <=> Glycerone phosphate + D-Glyceraldehyde (R02568, EC 4.1.2.13). Catalysed by fructose-bisphosphate aldolase, class I: aldoca, aldob, aldocb, 121956416, aldoab.
- alpha-D-Glucose <=> beta-D-Glucose (R01602, EC 5.1.3.3). Catalysed by aldose 1-epimerase: galm.
- beta-D-Glucose <=> beta-D-Glucose 6-phosphate. ATP + beta-D-Glucose <=> ADP + beta-D-Glucose 6-phosphate (R01600, EC 2.7.1.1, 2.7.1.2). Catalysed by hexokinase: 121942360, hk2, 121952734, 121953002, hk1; glucokinase: gck.
- beta-D-Glucose <=> beta-D-Glucose 6-phosphate. beta-D-Glucose + ADP <=> beta-D-Glucose 6-phosphate + AMP (R09086, EC 2.7.1.147). Catalysed by ADP-dependent glucokinase: adpgk, adpgk2.
- alpha-D-Glucose <=> Dextrin. Dextrin + H2O <=> D-Glucose + Dextrin (R01791, EC 3.2.1.3). Catalysed by maltase-glucoamylase: si (121943416).
- alpha-D-Glucose 6-phosphate <=> alpha-D-Glucose. alpha-D-Glucose 6-phosphate + H2O <=> alpha-D-Glucose + Orthophosphate (R01788, EC 3.1.3.9). Catalysed by glucose-6-phosphatase: 121949431, 121957029, g6pc1a.1 (121958370), g6pc3 (121959177), g6pc1a.2 (121959223).
- (Man)1 (Ser/Thr)1 <=> (GlcNAc)1 (Man)1 (Ser/Thr)1. UDP-N-acetyl-D-glucosamine + G13027 <=> UDP + G13026 (R07619, EC 2.4.1.-). Catalysed by beta-1,2-N-acetylglucosaminyltransferase: pomgnt1 (121962907).
- (GlcNAc)1 (Man)1 (Ser/Thr)1 <=> (GlcNAc)2 (Man)1 (Ser/Thr)1. UDP-N-acetyl-D-glucosamine + G13026 <=> UDP + G13028 (R07621, EC 2.4.1.-). Catalysed by mannosyl alpha-1,6-glycoprotein beta-1,6-N-acetyl-glucosaminyltransferase, isozyme B: 121942362.
- CTP <=> CMP. CTP + H2O <=> CMP + Diphosphate (R00515, EC 3.6.1.9, 3.6.1.-). Catalysed by ectonucleotide pyrophosphatase/phosphodiesterase family member 1/3: enpp1, 121958217; putative bifunctional nucleoside triphosphate pyrophosphatase / methyltransferase: asmtl (121948969).
- CMP <=> Cytidine. CMP + H2O <=> Cytidine + Orthophosphate (R00511, EC 3.1.3.5). Catalysed by 5'-nucleotidase: nt5c2b, 121950439, 121953267, nt5c2a, nt5c1bb, nt5c1aa, nt5m, nt5c2l1.
- Cytidine <=> Uridine. Cytidine + H2O <=> Uridine + Ammonia (R01878, EC 3.5.4.5). Catalysed by cytidine deaminase: cdab (121953869), 121962297.
- Malonate <=> Malonyl-CoA. ATP + Malonate + CoA <=> AMP + Diphosphate + Malonyl-CoA (R12300, EC 6.2.1.76, 6.2.1.-). Catalysed by malonyl-CoA/methylmalonyl-CoA synthetase: acsf3.
- Uracil <=> Pseudouridine 5'-phosphate. Uracil + D-Ribose 5-phosphate <=> Pseudouridine 5'-phosphate + H2O (R01055, EC 4.2.1.70). Catalysed by pseudouridylate synthase / pseudouridine kinase: zgc:136858 (121949721).
- CMP <=> Cytidine. ATP + Cytidine <=> ADP + CMP (R00513, EC 2.7.1.48). Catalysed by uridine kinase: uck2a (121941019), uckl1b (121946428), uckl1a (121947075), uck2b (121951602), si:ch211-243j20.2 (121955535), uck1 (121959533).
- CMP <=> Cytidine. UTP + Cytidine <=> UDP + CMP (R00516). Catalysed by uridine kinase: uck2a, uckl1b, uckl1a, uck2b, si:ch211-243j20.2, uck1.
- CMP <=> Cytidine. GTP + Cytidine <=> GDP + CMP (R00517, EC 2.7.1.48). Catalysed by uridine kinase: uck2a, uckl1b, uckl1a, uck2b, si:ch211-243j20.2, uck1.
- CMP <=> Cytidine. dATP + Cytidine <=> dADP + CMP (R01548). Catalysed by uridine kinase: uck2a, uckl1b, uckl1a, uck2b, si:ch211-243j20.2, uck1.
- CMP <=> Cytidine. dGTP + Cytidine <=> dGDP + CMP (R02091). Catalysed by uridine kinase: uck2a, uckl1b, uckl1a, uck2b, si:ch211-243j20.2, uck1.
- CMP <=> Cytidine. dCTP + Cytidine <=> dCDP + CMP (R02371). Catalysed by uridine kinase: uck2a, uckl1b, uckl1a, uck2b, si:ch211-243j20.2, uck1.
- CMP <=> Cytidine. dUTP + Cytidine <=> dUDP + CMP (R02372). Catalysed by uridine kinase: uck2a, uckl1b, uckl1a, uck2b, si:ch211-243j20.2, uck1.
- CTP <=> CDP. CTP + H2O <=> CDP + Orthophosphate (R00569, EC 3.6.1.5). Catalysed by apyrase: entpd3, entpd1.
- CDP <=> CMP. ATP + CMP <=> ADP + CDP (R00512, EC 2.7.4.14). Catalysed by UMP-CMP kinase: cmpk1; UMP-CMP kinase 2, mitochondrial: cmpk2.
- CDP <=> CMP. CDP + H2O <=> CMP + Orthophosphate (R00514, EC 3.6.1.5). Catalysed by apyrase: entpd3, entpd1.
- dCTP <=> dCMP. dCTP + H2O <=> dCMP + Diphosphate (R01668, EC 3.6.1.12). Catalysed by dCTP diphosphatase: dctpp1 (121942310).
- UTP <=> UDP. UTP + H2O <=> UDP + Orthophosphate (R00159, EC 3.6.1.5). Catalysed by apyrase: entpd3, entpd1.
- dUDP <=> dUMP. ATP + dUMP <=> ADP + dUDP (R02098, EC 2.7.4.9). Catalysed by dTMP kinase: dtymk.
- dUMP <=> dCMP. dCMP + H2O <=> dUMP + Ammonia (R01663, EC 3.5.4.12). Catalysed by dCMP deaminase: dctd (121942159).
- L-Lysine + Biotin <=> Biocytin. Biocytin + H2O <=> Biotin + L-Lysine (R01077, EC 3.5.1.12). Catalysed by biotinidase: btd (121958319).
- D-Proline <=> 1-Pyrroline-2-carboxylate. D-Proline + Oxygen <=> 1-Pyrroline-2-carboxylate + Hydrogen peroxide (R02894, EC 1.4.3.3). Catalysed by D-amino-acid oxidase: 121944554.
- Cadaverine <=> 5-Aminopentanal. Cadaverine + H2O + Oxygen <=> 5-Aminopentanal + Ammonia + Hydrogen peroxide (R06740, EC 1.4.3.21). Catalysed by primary-amine oxidase: 121956185, aoc2 (121956695).
- (S)-2,3,4,5-Tetrahydropyridine-2-carboxylate <=> L-Pipecolate. L-Pipecolate + Oxygen <=> (S)-2,3,4,5-Tetrahydropyridine-2-carboxylate + Hydrogen peroxide (R02204, EC 1.5.3.7). Catalysed by sarcosine oxidase / L-pipecolate oxidase: 121942766, pipox.
- D-Serine <=> Pyruvate. D-Serine <=> Pyruvate + Ammonia (R00221, EC 4.3.1.18). Catalysed by D-serine ammonia-lyase: zgc:162816 (121951629).
- L-Serine <=> Dehydroalanine. L-Serine <=> Dehydroalanine + H2O (R00590, EC 4.3.1.17). Catalysed by L-serine/L-threonine ammonia-lyase: 121944115, sdsl.
- L-Serine <=> L-Cysteine. L-Serine + Hydrogen sulfide <=> L-Cysteine + H2O (R00891, EC 4.2.1.22). Catalysed by cystathionine beta-synthase: 121962760.
- L-Serine <=> 5,10-Methylenetetrahydromethanopterin. L-Serine + 5,6,7,8-Tetrahydromethanopterin <=> 5,10-Methylenetetrahydromethanopterin + Glycine + H2O (R09099, EC 2.1.2.1). Catalysed by glycine hydroxymethyltransferase: 121940572, 121947535, shmt1, shmt2.
- UDP-N-acetyl-alpha-D-glucosamine <=> Chitin. UDP-N-acetyl-alpha-D-glucosamine + Chitin <=> UDP + Chitin (R02335, EC 2.4.1.16). Catalysed by chitin synthase: chs1 (121944120), 121958117, 121958129.
- Chitin <=> N-Acetyl-D-glucosamine. Chitin + H2O <=> N-Acetyl-D-glucosamine + Chitin (R01206, EC 3.2.1.14). Catalysed by chitinase: 121946480, 121946481, 121946630, 121947404, 121947407, 121947408, 121950069, 121950123, 121950143, 121950233, 121950243, chia.1 (121951048).
- N-Acetyl-D-glucosamine <=> N-Acetyl-D-mannosamine (R01207, EC 5.1.3.8). Catalysed by N-acylglucosamine 2-epimerase: renbp (121947022).
- Chitin <=> Chitobiose. Chitin + H2O <=> Chitobiose + Chitin (R02334, EC 3.2.1.14). Catalysed by chitinase: 121946480, 121946481, 121946630, 121947404, 121947407, 121947408, 121950069, 121950123, 121950143, 121950233, 121950243, chia.1.
- Chitobiose <=> N-Acetyl-D-glucosamine. Chitobiose + H2O <=> 2 N-Acetyl-D-glucosamine (R00022, EC 3.2.1.52). Catalysed by hexosaminidase: hexa, hexb.
- Uroporphyrinogen I <=> Coproporphyrinogen I. Uroporphyrinogen I <=> Coproporphyrinogen I + 4 CO2 (R04972, EC 4.1.1.37). Catalysed by uroporphyrinogen decarboxylase: urod.
- Heme <=> Biliverdin. Heme + 3 [Reduced NADPH---hemoprotein reductase] + 3 Oxygen <=> Biliverdin + CO + Fe2+ + 3 [Oxidized NADPH---hemoprotein reductase] + 3 H2O (R00311, EC 1.14.14.18). Catalysed by heme oxygenase 1: hmox1b (121942196), hmox1a (121956113); heme oxygenase 2: hmox2a (121942351), hmox2b (121956313).
- Heme <=> Cytochrome c. Cytochrome c <=> Apocytochrome c + Heme (R02480, EC 4.4.1.17). Catalysed by cytochrome c heme-lyase: hccsb (121960847).
- Heme <=> Heme O. Heme + H2O + trans,trans-Farnesyl diphosphate <=> Heme O + Diphosphate (R07411, EC 2.5.1.141). Catalysed by heme o synthase: cox10 (121959169).
- Heme O <=> Heme A. Heme O + H2O + 2 Acceptor <=> Heme A + 2 Reduced acceptor (R07412, EC 1.17.99.9). Catalysed by heme a synthase: cox15 (121954709).
- L-Proline <=> Hydroxyproline. L-Proline + 2-Oxoglutarate + Oxygen <=> Hydroxyproline + Succinate + CO2 (R01252, EC 1.14.11.2). Catalysed by prolyl 4-hydroxylase: p4ha3 (121943574), p4ha2 (121952448), p4ha1b (121954514), 121959288.
- Hydroxyproline <=> L-1-Pyrroline-3-hydroxy-5-carboxylate. Hydroxyproline + NAD+ <=> L-1-Pyrroline-3-hydroxy-5-carboxylate + NADH + H+ (R03291, EC 1.5.1.2). Catalysed by pyrroline-5-carboxylate reductase: pycr3, pycr1b, pycr1a.
- Hydroxyproline <=> L-1-Pyrroline-3-hydroxy-5-carboxylate. Hydroxyproline + NADP+ <=> L-1-Pyrroline-3-hydroxy-5-carboxylate + NADPH + H+ (R03293, EC 1.5.1.2). Catalysed by pyrroline-5-carboxylate reductase: pycr3, pycr1b, pycr1a.
- Hydroxyproline <=> L-1-Pyrroline-3-hydroxy-5-carboxylate. Hydroxyproline + Quinone <=> L-1-Pyrroline-3-hydroxy-5-carboxylate + Hydroquinone (R03295, EC 1.5.5.3). Catalysed by hydroxyproline dehydrogenase: prodh2 (121958569).
- alpha-D-Ribose 1-phosphate <=> D-Ribose 5-phosphate (R01057, EC 5.4.2.2, 5.4.2.7). Catalysed by phosphoglucomutase: pgm1, 121951630; phosphoglucomutase / phosphopentomutase: pgm2.
- UMP <=> UTP. UTP + H2O <=> UMP + Diphosphate (R00662, EC 3.6.1.9, 3.6.1.-). Catalysed by ectonucleotide pyrophosphatase/phosphodiesterase family member 1/3: enpp1, 121958217; putative bifunctional nucleoside triphosphate pyrophosphatase / methyltransferase: asmtl.
- UMP <=> Uridine. UMP + H2O <=> Uridine + Orthophosphate (R00963, EC 3.1.3.5). Catalysed by 5'-nucleotidase: nt5c2b, 121950439, 121953267, nt5c2a, nt5c1bb, nt5c1aa, nt5m, nt5c2l1.
- UMP <=> Uridine. UTP + Uridine <=> UDP + UMP (R00967). Catalysed by uridine kinase: uck2a, uckl1b, uckl1a, uck2b, si:ch211-243j20.2, uck1.
- UMP <=> Uridine. GTP + Uridine <=> GDP + UMP (R00968, EC 2.7.1.48). Catalysed by uridine kinase: uck2a, uckl1b, uckl1a, uck2b, si:ch211-243j20.2, uck1.
- UMP <=> Uridine. ITP + Uridine <=> IDP + UMP (R00970). Catalysed by uridine kinase: uck2a, uckl1b, uckl1a, uck2b, si:ch211-243j20.2, uck1.
- UMP <=> Uridine. dGTP + Uridine <=> dGDP + UMP (R01880). Catalysed by uridine kinase: uck2a, uckl1b, uckl1a, uck2b, si:ch211-243j20.2, uck1.
- UMP <=> Uridine. dTTP + Uridine <=> dTDP + UMP (R02097). Catalysed by uridine kinase: uck2a, uckl1b, uckl1a, uck2b, si:ch211-243j20.2, uck1.
- UMP <=> Uridine. dCTP + Uridine <=> dCDP + UMP (R02327). Catalysed by uridine kinase: uck2a, uckl1b, uckl1a, uck2b, si:ch211-243j20.2, uck1.
- UMP <=> Uridine. dUTP + Uridine <=> dUDP + UMP (R02332). Catalysed by uridine kinase: uck2a, uckl1b, uckl1a, uck2b, si:ch211-243j20.2, uck1.
- Riboflavin <=> FMN. FMN + H2O <=> Riboflavin + Orthophosphate (R00548, EC 3.1.3.2). Catalysed by tartrate-resistant acid phosphatase type 5: acp5a (121942691); low molecular weight phosphotyrosine protein phosphatase: acp1; lysosomal acid phosphatase: acp2 (121962943).
- FAD <=> FMN. FAD + H2O <=> AMP + FMN (R00160, EC 3.6.1.9). Catalysed by ectonucleotide pyrophosphatase/phosphodiesterase family member 1/3: enpp1, 121958217.
- Thiamin diphosphate <=> Thiamin monophosphate. Thiamin diphosphate + H2O <=> Thiamin monophosphate + Orthophosphate (R00615, EC 3.6.1.15). Catalysed by nucleoside-triphosphatase: ntpcr.
- Thiamin diphosphate <=> Thiamin triphosphate. Thiamin triphosphate + H2O <=> Thiamin diphosphate + Orthophosphate (R00618, EC 3.6.1.28). Catalysed by thiamine-triphosphatase: thtpa (121960386).
- 1-Phosphatidyl-D-myo-inositol <=> Inositol 1-phosphate. 1-Phosphatidyl-D-myo-inositol + H2O <=> Inositol 1-phosphate + 1,2-Diacyl-sn-glycerol (R03332, EC 3.1.4.11, 4.6.1.13). Catalysed by phosphatidylinositol phospholipase C, gamma-1: plcg1, 121963117; 1-phosphatidylinositol phosphodiesterase: si:dkey-152b24.7 (121945209), si:dkey-266f7.9 (121958134); phosphatidylinositol phospholipase C, delta: 121939094, 121939101, plcd4b, plcd3a, 121959153, plcd1a, plcd4a, 121964384; phosphatidylinositol phospholipase C, beta: plcb2, plcb4b, plcb1l, plcb3; phosphatidylinositol phospholipase C, gamma-2: plcg2; phosphatidylinositol phospholipase C, epsilon: plce1; phosphatidylinositol phospholipase C, zeta: 121950289; phosphatidylinositol phospholipase C, eta: plch1, plch2a, plch2b.
- Inositol 1-phosphate <=> myo-Inositol. Inositol 1-phosphate + H2O <=> myo-Inositol + Orthophosphate (R01185, EC 3.1.3.25). Catalysed by myo-inositol-1(or 4)-monophosphatase: 121939752, 121960612, 121960834, 121965546.
- myo-Inositol + CDP-diacylglycerol <=> 1-Phosphatidyl-D-myo-inositol. CDP-diacylglycerol + myo-Inositol <=> CMP + 1-Phosphatidyl-D-myo-inositol (R01802, EC 2.7.8.11). Catalysed by CDP-diacylglycerol--inositol 3-phosphatidyltransferase: 121939533, cdipt (121966902).
- 1-Phosphatidyl-D-myo-inositol <=> 1-Phosphatidyl-1D-myo-inositol 3-phosphate. ATP + 1-Phosphatidyl-D-myo-inositol <=> ADP + 1-Phosphatidyl-1D-myo-inositol 3-phosphate (R03362, EC 2.7.1.137, 2.7.1.154). Catalysed by phosphatidylinositol 3-kinase: pik3c3 (121962456); phosphatidylinositol-4-phosphate 3-kinase: pik3c2a (121949830), pik3c2g (121950288).
- 1-Phosphatidyl-D-myo-inositol <=> 1-Phosphatidyl-1D-myo-inositol 3-phosphate. 1-Phosphatidyl-1D-myo-inositol 3-phosphate + H2O <=> 1-Phosphatidyl-D-myo-inositol + Orthophosphate (R03363, EC 3.1.3.64, 3.1.3.67). Catalysed by myotubularin: mtm1 (121961920); phosphatidylinositol-3,4,5-trisphosphate 3-phosphatase and dual-specificity protein phosphatase PTEN: ptena (121954358), ptenb (121958959).
- 1-Phosphatidyl-D-myo-inositol <=> 1-Phosphatidyl-1D-myo-inositol 4-phosphate. 1-Phosphatidyl-1D-myo-inositol 4-phosphate + H2O <=> 1-Phosphatidyl-D-myo-inositol + Orthophosphate (R11680, EC 3.1.3.-). Catalysed by phosphatidylinositol 4-phosphatase: sacm1lb (121945985), sacm1la (121957843); phosphatidylinositol 4-phosphatase: inpp5f (121954278).
- 1-Phosphatidyl-1D-myo-inositol 4-phosphate <=> 1-Phosphatidyl-D-myo-inositol 4,5-bisphosphate. 1-Phosphatidyl-D-myo-inositol 4,5-bisphosphate + H2O <=> 1-Phosphatidyl-1D-myo-inositol 4-phosphate + Orthophosphate (R04404, EC 3.1.3.36). Catalysed by inositol polyphosphate 5-phosphatase INPP5B/F: inpp5b (121945479), ocrl (121947713); inositol polyphosphate 5-phosphatase INPP5E: inpp5e (121944480); synaptojanin: synj1 (121952885).
- 1-Phosphatidyl-1D-myo-inositol 4-phosphate <=> 1-Phosphatidyl-1D-myo-inositol 3,4-bisphosphate. ATP + 1-Phosphatidyl-1D-myo-inositol 4-phosphate <=> ADP + 1-Phosphatidyl-1D-myo-inositol 3,4-bisphosphate (R05795, EC 2.7.1.154). Catalysed by phosphatidylinositol-4-phosphate 3-kinase: pik3c2a, pik3c2g.
- 1-Phosphatidyl-1D-myo-inositol 3,4-bisphosphate <=> 1-Phosphatidyl-1D-myo-inositol 3-phosphate. 1-Phosphatidyl-1D-myo-inositol 3,4-bisphosphate + H2O <=> 1-Phosphatidyl-1D-myo-inositol 3-phosphate + Orthophosphate (R07299, EC 3.1.3.66). Catalysed by inositol polyphosphate-4-phosphatase: inpp4b, inpp4aa, 121962641.
- (GlcN)1 (Ino(acyl)-P)1 (Man)4 (EtN)1 (P)1 <=> (GlcN)1 (Ino(acyl)-P)1 (Man)4 (EtN)2 (P)2. Phosphatidylethanolamine + G00140 <=> 1,2-Diacyl-sn-glycerol + G00141 (R05923, EC 2.7.-.-). Catalysed by GPI ethanolamine phosphate transferase 2/3 subunit F: pigf; GPI ethanolamine phosphate transferase 3 subunit O: pigo.
- (GlcN)1 (Ino(acyl)-P)1 (Man)4 (EtN)2 (P)2 <=> (GlcN)1 (Ino(acyl)-P)1 (Man)4 (EtN)3 (P)3. Phosphatidylethanolamine + G00141 <=> 1,2-Diacyl-sn-glycerol + G00151 (R05924, EC 2.7.-.-). Catalysed by GPI ethanolamine phosphate transferase 2/3 subunit F: pigf; ethanolamine phosphate transferase 2 subunit G: pigg.
- Menaquinone <=> Menaquinol. Menaquinone + H+ + NADH <=> Menaquinol + NAD+ (R02964, EC 1.6.5.2). Catalysed by NAD(P)H dehydrogenase (quinone): 121939634, nqo1 (121949501).
- 2-Polyprenyl-6-methoxyphenol <=> 2-Polyprenyl-6-methoxy-1,4-benzoquinone. 2-Polyprenyl-6-methoxyphenol + Oxygen <=> 2-Polyprenyl-6-methoxy-1,4-benzoquinone + H2O (R08773, EC 1.14.13.-). Catalysed by 4-hydroxy-3-polyprenylbenzoate 5-hydroxylase / 2-methoxy-6-polyprenylphenol 4-hydroxylase: coq6.
- 2-Polyprenyl-6-methoxy-1,4-benzoquinone <=> 2-Polyprenyl-3-methyl-6-methoxy-1,4-benzoquinone. 2-Polyprenyl-6-methoxy-1,4-benzoquinone + S-Adenosyl-L-methionine <=> 2-Polyprenyl-3-methyl-6-methoxy-1,4-benzoquinone + S-Adenosyl-L-homocysteine (R08774). Catalysed by 2-methoxy-6-polyprenyl-1,4-benzoquinol methylase: coq5.
- 2-Polyprenyl-3-methyl-6-methoxy-1,4-benzoquinone <=> 2-Polyprenyl-3-methyl-5-hydroxy-6-methoxy-1,4-benzoquinone. 2-Polyprenyl-3-methyl-6-methoxy-1,4-benzoquinone + Reduced acceptor + Oxygen <=> 2-Polyprenyl-3-methyl-5-hydroxy-6-methoxy-1,4-benzoquinone + Acceptor + H2O (R08775, EC 1.14.13.-). Catalysed by 3-demethoxyubiquinol 3-hydroxylase: coq7.
- L-Homocysteine <=> L-Methionine. S-Methyl-L-methionine + L-Homocysteine <=> 2 L-Methionine (R11063, EC 2.1.1.10). Catalysed by homocysteine S-methyltransferase: zgc:172121 (121940970).
- UDP-glucose <=> D-Glucose 1-phosphate. UDP-glucose + H2O <=> UMP + D-Glucose 1-phosphate (R00287, EC 3.6.1.9). Catalysed by ectonucleotide pyrophosphatase/phosphodiesterase family member 1/3: enpp1, 121958217.
- Sucrose <=> D-Glucose + D-Fructose. Sucrose + H2O <=> D-Fructose + D-Glucose (R00801, EC 3.2.1.20). Catalysed by maltase-glucoamylase: si; lysosomal alpha-glucosidase: gaa2 (121942064), gaa (121957091); neutral alpha-glucosidase C: ganc (121953731).
- D-Glucose 1-phosphate <=> alpha-D-Glucose 1,6-bisphosphate. 3-Phospho-D-glyceroyl phosphate + D-Glucose 1-phosphate <=> 3-Phospho-D-glycerate + alpha-D-Glucose 1,6-bisphosphate (R01660, EC 2.7.1.106). Catalysed by glucose-1,6-bisphosphate synthase: pgm2l1 (121966724).
- alpha,alpha-Trehalose <=> D-Glucose. alpha,alpha-Trehalose + H2O <=> 2 D-Glucose (R00010, EC 3.2.1.28). Catalysed by alpha,alpha-trehalase: treh (121943782).
- Cellobiose <=> D-Glucose. Cellobiose + H2O <=> 2 D-Glucose (R00306, EC 3.2.1.21). Catalysed by beta-glucosidase: gba3.
- Cellodextrin <=> Cellobiose. Cellodextrin + (n-2) H2O <=> (n-2) D-Glucose + Cellobiose (R02887, EC 3.2.1.21). Catalysed by beta-glucosidase: gba3.
- beta-D-Glucoside <=> D-Glucose. beta-D-Glucoside + H2O <=> D-Glucose + ROH (R03527, EC 3.2.1.21). Catalysed by beta-glucosidase: gba3.
- UDP-glucuronate <=> D-Glucuronate. UDP-glucuronate + H2O <=> UDP + D-Glucuronate (R08615, EC 2.4.1.17). Catalysed by glucuronosyltransferase: 121940794, 121944180, 121944187, 121944194, 121944434, 121944435, 121959257, 121964788, 121964894, 121965133.
- D-Glucuronolactone <=> D-Glucarate. D-Glucuronolactone + NAD+ + 2 H2O <=> D-Glucarate + NADH + H+ (R02957, EC 1.2.1.3). Catalysed by aldehyde dehydrogenase (NAD+): aldh3a2a, 121943398, 121945102, aldh3a2b; aldehyde dehydrogenase family 9 member A1: 121941337, aldh9a1b; aldehyde dehydrogenase family 7 member A1: aldh7a1.
- (GlcNAc)3 (Man)3 (Asn)1 <=> (GlcNAc)3 (LFuc)1 (Man)3 (Asn)1. GDP-L-fucose + G00014 <=> GDP + G10770 (R09319, EC 2.4.1.68). Catalysed by glycoprotein 6-alpha-L-fucosyltransferase: fut8b.
- (Gal)1 (GlcNAc)3 (LFuc)1 (Man)3 (Asn)1 <=> (Gal)1 (GlcNAc)2 (LFuc)1 (Man)3 (Asn)1. G13057 + H2O <=> N-Acetyl-D-glucosamine + G13058 (R09323, EC 3.2.1.52). Catalysed by hexosaminidase: 121958573.
- Indole-3-acetaldehyde <=> Indole-3-acetate. Indole-3-acetaldehyde + NAD+ + H2O <=> Indole-3-acetate + NADH + H+ (R02678, EC 1.2.1.3). Catalysed by aldehyde dehydrogenase (NAD+): aldh3a2a, 121943398, 121945102, aldh3a2b; aldehyde dehydrogenase family 9 member A1: 121941337, aldh9a1b; aldehyde dehydrogenase family 7 member A1: aldh7a1.
- L-Tryptophan <=> Indolepyruvate. L-Tryptophan + H2O + Oxygen <=> Indolepyruvate + Ammonia + Hydrogen peroxide (R00677, EC 1.4.3.2). Catalysed by L-amino-acid oxidase: il4i1, 121944726, 121962097, 121962098, 121962508, 121962509.
- 3,4-Dihydroxyphenylacetaldehyde <=> 3,4-Dihydroxyphenylacetate. 3,4-Dihydroxyphenylacetaldehyde + NAD+ + H2O <=> 3,4-Dihydroxyphenylacetate + NADH + H+ (R03300, EC 1.2.1.5). Catalysed by aldehyde dehydrogenase (NAD(P)+): aldh3b4, aldh3b1.
- 3,4-Dihydroxyphenylacetaldehyde <=> 3,4-Dihydroxyphenylacetate. 3,4-Dihydroxyphenylacetaldehyde + NADP+ + H2O <=> 3,4-Dihydroxyphenylacetate + NADPH + H+ (R03302, EC 1.2.1.5). Catalysed by aldehyde dehydrogenase (NAD(P)+): aldh3b4, aldh3b1.
- Formylanthranilate <=> Anthranilate. Formylanthranilate + H2O <=> Formate + Anthranilate (R00988, EC 3.5.1.9). Catalysed by arylformamidase: afmid.
- L-Kynurenine <=> 4-(2-Aminophenyl)-2,4-dioxobutanoate. L-Kynurenine + 2-Oxoglutarate <=> 4-(2-Aminophenyl)-2,4-dioxobutanoate + L-Glutamate (R01956, EC 2.6.1.7). Catalysed by kynurenine---oxoglutarate transaminase / cysteine-S-conjugate beta-lyase / glutamine---phenylpyruvate transaminase: 121937997, 121941048, kyat1, 121959912; kynurenine/2-aminoadipate aminotransferase: aadat.
- 3-Hydroxyanthranilate <=> Cinnavalininate. 2 3-Hydroxyanthranilate + 4 Oxygen <=> Cinnavalininate + 2 Superoxide + 2 Hydrogen peroxide + 2 H+ (R02670, EC 1.11.1.6). Catalysed by catalase: cat.
- Nicotinate D-ribonucleotide <=> Nicotinate. Nicotinate D-ribonucleotide + Diphosphate + ADP + Orthophosphate <=> Nicotinate + 5-Phospho-alpha-D-ribose 1-diphosphate + ATP + H2O + H+ (R01724, EC 6.3.4.21). Catalysed by nicotinate phosphoribosyltransferase: naprt (121963132).
- Nicotinate D-ribonucleotide <=> Deamino-NAD+. Deamino-NAD+ + H2O <=> AMP + Nicotinate D-ribonucleotide (R03004, EC 3.6.1.22, 3.6.1.9). Catalysed by ectonucleotide pyrophosphatase/phosphodiesterase family member 1/3: enpp1, 121958217; NAD+ diphosphatase: nudt13 (121965937), nudt12 (121966059).
- Nicotinate D-ribonucleotide <=> Nicotinate D-ribonucleoside. Nicotinate D-ribonucleotide + H2O <=> Nicotinate D-ribonucleoside + Orthophosphate (R03346, EC 3.1.3.5). Catalysed by 5'-nucleotidase: nt5c2b, 121950439, 121953267, nt5c2a, nt5c1bb, nt5c1aa, nt5m, nt5c2l1.
- Nicotinate D-ribonucleoside <=> Nicotinate. Nicotinate D-ribonucleoside + Orthophosphate <=> Nicotinate + alpha-D-Ribose 1-phosphate + H+ (R02295, EC 2.4.2.1). Catalysed by purine-nucleoside phosphorylase: pnp4b, pnp6, pnp4a, 121951554, pnp5a.
- Nicotinate D-ribonucleotide <=> Nicotinate D-ribonucleoside. Nicotinate D-ribonucleotide + ADP <=> Nicotinate D-ribonucleoside + ATP (R03347, EC 2.7.1.173). Catalysed by nicotinamide/nicotinate riboside kinase: mibp (121941049), nmrk1 (121944932), mibp2 (121947053), 121951561.
- NAD+ <=> Nicotinamide. NAD+ + H2O <=> Nicotinamide + ADP-ribose (R00102, EC 3.2.2.6). Catalysed by ADP-ribosyl cyclase 1: 121940397, 121960727, 121961001; NAD(+) hydrolase SARM1: sarm1 (121943771).
- NAD+ <=> NADP+. ATP + NAD+ <=> ADP + NADP+ (R00104, EC 2.7.1.23). Catalysed by NAD+ kinase: nadka (121946577), nadkb (121952025), nadk2 (121959785).
- NAD+ <=> Nicotinamide. NAD+ + Histone N6-acetyl-L-lysine + H2O <=> Nicotinamide + Histone-L-lysine + O-Acetyl-ADP-ribose + H+ (R10633, EC 2.3.1.286). Catalysed by NAD-dependent protein deacetylase sirtuin 1: sirt1 (121954969); NAD-dependent protein deacetylase sirtuin 2: sirt2 (121943160); NAD-dependent protein deacetylase sirtuin 3: sirt3 (121937964), si:dkey-103i16.6 (121950324); NAD-dependent protein deacetylase/lipoamidase sirtuin 4: sirt4 (121958952); NAD-dependent protein deacetylase sirtuin 6: sirt6 (121951409); NAD-dependent protein deacetylase sirtuin 7: sirt7 (121942163).

Name of this pathway: Metabolic pathways - Plectropomus leopardus (leopard coralgrouper)
KEGG pathway plep01100
